# Cardiolipin Biosynthesis CL(18:0/18:1(9Z)/22:5(7Z,10Z,13Z,16Z,19Z)/18:0) (SMP0078393, PW079409)

Organism: Bos taurus
Category: Metabolic

## Steps
1. NADH + Dihydroxyacetone phosphate + Hydrogen Ion => NAD + Glycerol 3-phosphate; catalysed by Glycerol-3-phosphate dehydrogenase [NAD(+)], cytoplasmic (GPD1)
2. Stearoyl-CoA + Glycerol 3-phosphate => Coenzyme A + LPA(18:0/0:0); catalysed by Dihydroxyacetone phosphate acyltransferase (GNPAT)
3. LPA(18:0/0:0) + Oleoyl-CoA => Coenzyme A + PA(18:0/18:1(9Z)); catalysed by 1-acyl-sn-glycerol-3-phosphate acyltransferase delta (AGPAT4)
4. Transport: PA(18:0/18:1(9Z)) [Mitochondrial Outer Membrane] => PA(18:0/18:1(9Z)) [Mitochondrial Inner Membrane]
5. Cytidine triphosphate + PA(18:0/18:1(9Z)) => CDP-DG(18:0/18:1(9Z)) + Pyrophosphate; catalysed by Phosphatidate cytidylyltransferase 2 (CDS2); EC 2.7.7.41
6. CDP-DG(18:0/18:1(9Z)) + Glycerol 3-phosphate => Cytidine monophosphate + PGP(18:0/18:1(9Z)); catalysed by CDP-diacylglycerol--glycerol-3-phosphate 3-phosphatidyltransferase, mitochondrial (PGS1); EC 2.7.8.5
7. Water + PGP(18:0/18:1(9Z)) => PG(18:0/18:1(9Z)) + Phosphate; catalysed by Protein tyrosine phosphatase, mitochondrial 1 (PTPMT1)
8. PG(18:0/18:1(9Z)) + CDP-DG(22:5(7Z,10Z,13Z,16Z,19Z)/18:0) => Cytidine monophosphate + CL(18:0/18:1(9Z)/22:5(7Z,10Z,13Z,16Z,19Z)/18:0); catalysed by CRLS1 protein (CRLS1)

## Linked pathways
Glycolysis via Dihydroxyacetone phosphate

## Proteins
Glycerol-3-phosphate dehydrogenase [NAD(+)], cytoplasmic (GPD1, Q5EA88); Phosphatidate cytidylyltransferase 2 (CDS2, A0JNC1); Dihydroxyacetone phosphate acyltransferase (GNPAT, A4IF87); CDP-diacylglycerol--glycerol-3-phosphate 3-phosphatidyltransferase, mitochondrial (PGS1, Q2KJ28); CRLS1 protein (CRLS1, A5PJS7); Protein tyrosine phosphatase, mitochondrial 1 (PTPMT1, Q2NKZ7); 1-acyl-sn-glycerol-3-phosphate acyltransferase delta (AGPAT4, Q5E9R2)

## Metabolites
CDP-DG(18:0/18:1(9Z)); CDP-DG(22:5(7Z,10Z,13Z,16Z,19Z)/18:0); CL(18:0/18:1(9Z)/22:5(7Z,10Z,13Z,16Z,19Z)/18:0); Coenzyme A; Cytidine monophosphate; Cytidine triphosphate; Dihydroxyacetone phosphate; Glycerol 3-phosphate; Hydrogen Ion; LPA(18:0/0:0); NAD; NADH; Oleoyl-CoA; PA(18:0/18:1(9Z)); PG(18:0/18:1(9Z)); PGP(18:0/18:1(9Z)); Phosphate; Pyrophosphate; Stearoyl-CoA; Water

## Summary
Cardiolipin (CL) is an important component of the inner mitochondrial membrane where it constitutes about 20% of the total lipid composition. It is essential for the optimal function of numerous enzymes that are involved in mitochondrial energy metabolism. (Wikipedia) Cardiolipin biosynthesis occurs mainly in the mitochondria, but there also exists an alternative synthesis route for CDP-diacylglycerol that takes place in the endoplasmic reticulum. This second route may supplement this pathway. All membrane-localized enzymes are coloured dark green in the image. First, dihydroxyacetone phosphate (or glycerone phosphate) from glycolysis is used by the cytosolic enzyme glycerol-3-phosphate dehydrogenase [NAD(+)] to synthesize sn-glycerol 3-phosphate. Second, the mitochondrial outer membrane enzyme glycerol-3-phosphate acyltransferase esterifies an acyl-group to the sn-1 position of sn-glycerol 3-phosphate to form 1-acyl-sn-glycerol 3-phosphate (lysophosphatidic acid or LPA). Third, the enzyme 1-acyl-sn-glycerol-3-phosphate acyltransferase converts LPA into phosphatidic acid (PA or 1,2-diacyl-sn-glycerol 3-phosphate) by esterifying an acyl-group to the sn-2 position of the glycerol backbone. PA is then transferred to the inner mitochondrial membrane to continue cardiolipin synthesis. Fourth, magnesium-dependent phosphatidate cytidylyltransferase catalyzes the conversion of PA into CDP-diacylglycerol. Fifth, CDP-diacylglycerol--glycerol-3-phosphate 3-phosphatidyltransferase synthesizes phosphatidylglycerophosphate (PGP). Sixth, phosphatidylglycerophosphatase and protein-tyrosine phosphatase dephosphorylates PGP to form phosphatidylglycerol (PG). Last, cardiolipin synthase catalyzes the synthesis of cardiolipin by transferring a phosphatidyl group from a second CDP-diacylglycerol to PG. It requires a divalent metal cation cofactor.